# Protein export - Listeria monocytogenes M7 (serotype 4a)
KEGG pathway lmq03060
Organism: Listeria monocytogenes M7 (serotype 4a) (Prokaryotes > Bacteria > Bacilli > Listeria)
The steps and any description are KEGG's general ones. This genome's genes are matched to them by orthology.
Class: Genetic Information Processing > Folding, sorting and degradation

Genes:
* secY (LMM7_2724): preprotein translocase SecY subunit [K03076]
* secE (LMM7_0268): preprotein translocase SecE subunit [K03073]
* secG (LMM7_2493): preprotein translocase SecG subunit [K03075]
* secDF (LMM7_1613): preprotein translocase SecDF subunit [K12257]
* yajC (LMM7_1615): preprotein translocase YajC subunit [K03210]
* LMM7_1465: membrane protein OxaA 2 [K03217]
* LMM7_2975: hypothetical protein [K03217]
* secA (LMM7_0613): preprotein translocase SecA subunit [K03070; EC 7.4.2.8]
* secA (LMM7_2552): preprotein translocase SecA subunit [K03070; EC 7.4.2.8]
* ffh (LMM7_1893): signal recognition particle, subunit SRP54 [K03106; EC 3.6.5.4]
* ftsY (LMM7_1895): signal recognition particle receptor [K03110]
* lepB (LMM7_1350): signal peptidase I [K03100; EC 3.4.21.89]
* lepB (LMM7_1351): signal peptidase I [K03100; EC 3.4.21.89]
* lepB (LMM7_1352): signal peptidase I [K03100; EC 3.4.21.89]
* lspA (LMM7_1937): lipoprotein signal peptidase [K03101; EC 3.4.23.36]
